Pathway: Nucleotide metabolism - Plantibacter sp. RU18
KEGG pathway plaa01232
Organism: Plantibacter sp. RU18
Genes are placed on KEGG's reference pathway by orthology. The organism may not use every step.
Only part of this genome's gene assignments is listed here.
Class: Pathway map

Reactions:
- dTMP => dTDP. ATP + dTMP <=> ADP + dTDP (R02094, EC 2.7.4.9). Catalysed by dTMP kinase: tmk (ABMA10_17240).
- Xanthosine 5'-phosphate => GMP. ATP + Xanthosine 5'-phosphate + Ammonia <=> AMP + Diphosphate + GMP (R01230, EC 6.3.5.2). Catalysed by GMP synthase (glutamine-hydrolysing): guaA (ABMA10_16125).
- Xanthosine 5'-phosphate => GMP. ATP + Xanthosine 5'-phosphate + L-Glutamine + H2O <=> AMP + Diphosphate + GMP + L-Glutamate (R01231, EC 6.3.5.2). Catalysed by GMP synthase (glutamine-hydrolysing): guaA.
- Hypoxanthine => IMP. IMP + Diphosphate <=> Hypoxanthine + 5-Phospho-alpha-D-ribose 1-diphosphate (R01132, EC 2.4.2.8). Catalysed by hypoxanthine phosphoribosyltransferase: hpt (ABMA10_17090).
- Guanine => GMP. GMP + Diphosphate <=> Guanine + 5-Phospho-alpha-D-ribose 1-diphosphate (R01229, EC 2.4.2.8). Catalysed by hypoxanthine phosphoribosyltransferase: hpt.
- dUMP => dUDP. ATP + dUMP <=> ADP + dUDP (R02098, EC 2.7.4.9). Catalysed by dTMP kinase: tmk.
- Xanthine => Xanthosine 5'-phosphate. Xanthosine 5'-phosphate + Diphosphate <=> Xanthine + 5-Phospho-alpha-D-ribose 1-diphosphate (R02142, EC 2.4.2.8). Catalysed by hypoxanthine phosphoribosyltransferase: hpt.
